Tetrahydrobiopterin metabolism in Helicobacter pylori CPY6081
Subsystem of AGORA2 Helicobacter pylori CPY6081, a genome-scale metabolic model of Helicobacter pylori CPY6081, version 2.01. It holds 3 reactions and 3 genes.
Reactions are grouped by the subsystem they have in other AGORA2 strains.

- 6,7-dihydrobiopterin + H+ + NADH → NAD+ + 5,6,7,8-tetrahydrobiopterin in the cytoplasm. 6, 7-Dihydropteridine Reductase (EC 1.5.1.34), encoded by AYS39_RS02640 or AYS39_RS03100. MetaNetX MNXR97436.
- GTP + H2O → 7,8-dihydroneopterin 3-triphosphate(4-) + Formate + H+ in the cytoplasm. GTP Cyclohydrolase I (EC 3.5.4.16), encoded by 992018.3.524_1.peg. Rhea 17476; KEGG R00424; MetaNetX MNXR100453.
- 6,7-dihydrobiopterin + H+ + NADPH → NADP+ + 5,6,7,8-tetrahydrobiopterin in the cytoplasm. NADPH:6, 7-Dihydropteridine Oxidoreductase Ec:1.5.1.34, encoded by AYS39_RS02640 or AYS39_RS03100. MetaNetX MNXR105334.